Cardiolipin Biosynthesis CL(i-14:0/i-15:0/i-19:0/a-25:0) (SMP0062860, PW063816)

Organism: Homo sapiens
Category: Metabolite Pathway / Disease

Description
Cardiolipin (CL) is an important component of the inner mitochondrial membrane where it constitutes about 20% of the total lipid composition. It is essential for the optimal function of numerous enzymes that are involved in mitochondrial energy metabolism. (Wikipedia) Cardiolipin biosynthesis occurs mainly in the mitochondria, but there also exists an alternative synthesis route for CDP-diacylglycerol that takes place in the endoplasmic reticulum. This second route may supplement this pathway. All membrane-localized enzymes are coloured dark green in the image. First, dihydroxyacetone phosphate (or glycerone phosphate) from glycolysis is used by the cytosolic enzyme glycerol-3-phosphate dehydrogenase [NAD(+)] to synthesize sn-glycerol 3-phosphate. Second, the mitochondrial outer membrane enzyme glycerol-3-phosphate acyltransferase esterifies an acyl-group to the sn-1 position of sn-glycerol 3-phosphate to form 1-acyl-sn-glycerol 3-phosphate (lysophosphatidic acid or LPA). Third, the enzyme 1-acyl-sn-glycerol-3-phosphate acyltransferase converts LPA into phosphatidic acid (PA or 1,2-diacyl-sn-glycerol 3-phosphate) by esterifying an acyl-group to the sn-2 position of the glycerol backbone. PA is then transferred to the inner mitochondrial membrane to continue cardiolipin synthesis. Fourth, magnesium-dependent phosphatidate cytidylyltransferase catalyzes the conversion of PA into CDP-diacylglycerol. Fifth, CDP-diacylglycerol--glycerol-3-phosphate 3-phosphatidyltransferase synthesizes phosphatidylglycerophosphate (PGP). Sixth, phosphatidylglycerophosphatase and protein-tyrosine phosphatase dephosphorylates PGP to form phosphatidylglycerol (PG). Last, cardiolipin synthase catalyzes the synthesis of cardiolipin by transferring a phosphatidyl group from a second CDP-diacylglycerol to PG. It requires a divalent metal cation cofactor. Newly synthesized cardiolipins undergo remodeling, a process carried out by the enzyme tafazzin. A mutated tafazzin gene disrupts this post-synthetic remodeling and causes Barth syndrome (BTHS), an X-linked human disease (PMID: 16973164). BTHS patients seem to lack acyl specificity and consequently, many potential cardiolipin species can exist (PMID: 16226238).

Proteins
Phosphatidate cytidylyltransferase 2 (CDS2, O95674); Cardiolipin synthase (CRLS1, Q9UJA2); CDP-diacylglycerol--glycerol-3-phosphate 3-phosphatidyltransferase, mitochondrial (PGS1, Q32NB8); Glycerol-3-phosphate acyltransferase 1, mitochondrial (GPAM, Q9HCL2); Glycerol-3-phosphate dehydrogenase [NAD(+)], cytoplasmic (GPD1, P21695); Phosphatidylglycerophosphatase and protein-tyrosine phosphatase 1 (PTPMT1, Q8WUK0); 1-acyl-sn-glycerol-3-phosphate acyltransferase epsilon (AGPAT5, Q9NUQ2)

Metabolites
CDP-DG(i-14:0/i-15:0); CDP-DG(i-19:0/a-25:0); CL(i-14:0/i-15:0/i-19:0/a-25:0); Coenzyme A; Cytidine monophosphate; Cytidine triphosphate; Dihydroxyacetone phosphate; Glycerol 3-phosphate; Hydrogen Ion; Isopentadecanoyl-CoA; Isotetradecanoyl-CoA; LPA(i-14:0/0:0); NAD; NADH; PA(i-14:0/i-15:0); PG(i-14:0/i-15:0); PGP(i-14:0/i-15:0); Phosphate; Pyrophosphate; Water

Reactions and transport
1. NADH + Dihydroxyacetone phosphate + Hydrogen Ion => NAD + Glycerol 3-phosphate; catalysed by Glycerol-3-phosphate dehydrogenase [NAD(+)], cytoplasmic (GPD1)
2. Isotetradecanoyl-CoA + Glycerol 3-phosphate => Coenzyme A + LPA(i-14:0/0:0); catalysed by Glycerol-3-phosphate acyltransferase 1, mitochondrial (GPAM)
3. LPA(i-14:0/0:0) + Isopentadecanoyl-CoA => Coenzyme A + PA(i-14:0/i-15:0); catalysed by 1-acyl-sn-glycerol-3-phosphate acyltransferase epsilon (AGPAT5)
4. Cytidine triphosphate + PA(i-14:0/i-15:0) => CDP-DG(i-14:0/i-15:0) + Pyrophosphate; catalysed by Phosphatidate cytidylyltransferase 2 (CDS2); EC 2.7.7.41
5. CDP-DG(i-14:0/i-15:0) + Glycerol 3-phosphate => PGP(i-14:0/i-15:0) + Cytidine monophosphate; catalysed by CDP-diacylglycerol--glycerol-3-phosphate 3-phosphatidyltransferase, mitochondrial (PGS1); EC 2.7.8.5
6. PGP(i-14:0/i-15:0) + Water => PG(i-14:0/i-15:0) + Phosphate; catalysed by Phosphatidylglycerophosphatase and protein-tyrosine phosphatase 1 (PTPMT1)
7. PG(i-14:0/i-15:0) + CDP-DG(i-19:0/a-25:0) => Cytidine monophosphate + CL(i-14:0/i-15:0/i-19:0/a-25:0); catalysed by Cardiolipin synthase (CRLS1)

Linked pathways
Glycolysis via Dihydroxyacetone phosphate

References
PMID 16678169, PMID 21173190, PMID 22409430, PMID 18238778, PMID 16460752, PMID 24549054, PMID 7772607, PMID 14702039, PMID 17974005